Pentose and glucuronate interconversions in Lactobacillus helveticus
Subsystem of Lactobacillus helveticus CIRM-BIA 951 (Tjmoutinho/Lactobacillus), a genome-scale metabolic model of Lactobacillus helveticus. It holds 6 reactions and 7 genes.
The model file names no subsystems; reactions are grouped by the subsystem or pathway that their identifiers have in BiGG, VMH, KEGG or MetaCyc, so a group may be only a fragment of its pathway.

- Xylose ⇌ D-Lyxulose in the cytosol. D-xylose aldose-ketose-isomerase (EC 5.3.1.5), encoded by 1226334_._3_._peg_._1492.
- UTP + Glucose-1-phosphate ⇌ PPi + UDP-glucose in the cytosol. UTP:alpha-D-glucose-1-phosphate uridylyltransferase (EC 2.7.7.9), encoded by 1226334_._3_._peg_._1090 or 1226334_._3_._peg_._443.
- L-ribulose-5-phosphate ⇌ L-Xylulose 5-phosphate in the cytosol. L-ribulose-5-phosphate 3-epimerase (EC 5.-.-.-, 5.1.3.1, 5.1.3.22), encoded by 1226334_._3_._peg_._1556.
- NADP + L-Lyxitol ⇌ NADPH + H+ + L-Arabinose in the cytosol. L-Arabitol:NADP+ 1-oxidoreductase (EC 1.1.1.21), encoded by 1226334_._3_._peg_._211.
- L-Arabinose ⇌ L-Ribulose in the cytosol. L-Arabinose aldose-ketose-isomerase (EC 5.3.1.4), encoded by 1226334_._3_._peg_._599.
- L-Xylulose 1-phosphate ⇌ Glycerone-phosphate + Glycolaldehyde in the cytosol. L-xylulose 1-phosphate glycolaldehyde-lyase (glycerone-phosphate-forming) (EC 4.1.2.19), encoded by 1226334_._3_._peg_._1222.